iNmo686_input (zoey-rw/soil_microbe_GEMs): Terpenoid backbone biosynthesis
Organism: an organism or community that the file does not name
12 reactions and 9 genes.
The model file names no subsystems; reactions are grouped by the subsystem or pathway that their identifiers have in BiGG, VMH, KEGG or MetaCyc, so a group may be only a fragment of its pathway.

1. CTP: 2-C-Methyl-D-erythritol 4-phosphate cytidylyltransferase (rxn03907_c0), EC 2.7.7.60
   CTP + 2-C-methyl-D-erythritol4-phosphate <=> PPi + 4--cytidine5-diphospho-2-C-methyl-D-erythritol  (cytosol)
   Genes: NITMOv2_RS15925

2. ATP: 4-(Cytidine 5'-diphospho)-2-C-methyl-D-erythritol (rxn03908_c0), EC 2.7.1.148
   ATP + 4--cytidine5-diphospho-2-C-methyl-D-erythritol => ADP + H+ + 2-phospho-4--cytidine5-diphospho-2-C-methyl-D-erythritol  (cytosol)
   Genes: NITMOv2_RS02955

3. 2-Phospho-4-(cytidine 5'-diphospho)-2-C-methyl-D-erythritol (rxn03910_c0), EC 4.6.1.12
   2-phospho-4--cytidine5-diphospho-2-C-methyl-D-erythritol <=> CMP + 2-C-methyl-D-erythritol2-4-cyclodiphosphate  (cytosol)
   Genes: NITMOv2_RS15920 or NITMOv2_RS20260

4. (E)-4-hydroxy-3-methylbut-2-en-1-yl-diphosphate:oxidized ferredoxinoxidoreductase (hydrating) (rxn14070_c0), EC 1.17.7.1
   2 H+ + 2-C-methyl-D-erythritol2-4-cyclodiphosphate + 2 Reducedferredoxin => H2O + 1-Hydroxy-2-methyl-2-butenyl 4-diphosphate + 2 Oxidizedferredoxin  (cytosol)
   Genes: NITMOv2_RS03365

5. isopentenyl-diphosphate:NAD(P)+ oxidoreductase (rxn04113_c0), EC 1.17.1.2
   NADPH + H+ + 1-Hydroxy-2-methyl-2-butenyl 4-diphosphate => H2O + NADP + Isopentenyldiphosphate  (cytosol)
   Genes: NITMOv2_RS03315

6. Isopentenyl-diphosphate delta3-delta2-isomerase (rxn00830_c0), EC 5.3.3.2
   Isopentenyldiphosphate <=> DMAPP  (cytosol)
   Genes: unknown gene

7. reac_398 (rxn01213_c0), EC 2.5.1.1
   Isopentenyldiphosphate + DMAPP => PPi + H+ + Geranyldiphosphate  (cytosol)
   Genes: NITMOv2_RS17170 and NITMOv2_RS02640

8. Geranyl-diphosphate:isopentenyl-diphosphate geranyltrans-transferase (rxn01466_c0), EC 2.5.1.10
   Isopentenyldiphosphate + Geranyldiphosphate => PPi + H+ + Farnesyldiphosphate  (cytosol)
   Genes: (NITMOv2_RS02640 and NITMOv2_RS17170) or NITMOv2_RS02640

9. Octaprenyl pyrophosphate synthase (rxn09037_c0), EC 2.5.1.90
   5 Isopentenyldiphosphate + Farnesyldiphosphate => 5 PPi + 5 H+ + Farnesylfarnesylgeraniol  (cytosol)
   Genes: NITMOv2_RS17170

10. di-trans,poly-cis-Decaprenyl-diphosphate:isopentenyl-diphosphate (rxn04308_c0), EC 2.5.1.31
   7 Isopentenyldiphosphate + trans,trans,cis-Geranylgeranyl diphosphate => 7 PPi + 7 H+ + Bactoprenyl diphosphate  (cytosol)
   Genes: unknown gene

11. dimethyallyl diphosphate:NADP+ oxidoreductase (rxn04996_c0), EC 1.17.1.2
   NADPH + H+ + 1-Hydroxy-2-methyl-2-butenyl 4-diphosphate => H2O + NADP + DMAPP  (cytosol)
   Genes: NITMOv2_RS03315

12. 1-Deoxy-D-xylulose-5-phosphate isomeroreductase (rxn03958_c0), EC 1.1.1.267
   NADP + 2-C-methyl-D-erythritol4-phosphate <=> NADPH + H+ + 1-deoxy-D-xylulose5-phosphate  (cytosol)
   Genes: NITMOv2_RS06475

Genes: NITMOv2_RS17170, NITMOv2_RS02640, NITMOv2_RS15925, NITMOv2_RS02955, NITMOv2_RS15920, NITMOv2_RS20260, NITMOv2_RS06475, NITMOv2_RS03315, NITMOv2_RS03365